A KEGG organism pathway
Organism: Chlamydia trachomatis E/C599 (Prokaryotes > Bacteria > Chlamydiota > Chlamydia)
Derived from the reference map by orthology, which does not show that the pathway is active here.

Reaction sequence 1 (genes listed for only part of it):
1) L-Aspartate => 4-Phospho-L-aspartate. ATP + L-Aspartate <=> ADP + 4-Phospho-L-aspartate (R00480, EC 2.7.2.4). Catalysed by aspartate kinase: lysC (EC599_3731).
2) 4-Phospho-L-aspartate => L-Aspartate 4-semialdehyde. L-Aspartate 4-semialdehyde + Orthophosphate + NADP+ <=> 4-Phospho-L-aspartate + NADPH + H+ (R02291, EC 1.2.1.11). Catalysed by aspartate-semialdehyde dehydrogenase: asd (EC599_3741).
3) L-Aspartate 4-semialdehyde => (2S,4S)-4-Hydroxy-2,3,4,5-tetrahydrodipicolinate. L-Aspartate 4-semialdehyde + Pyruvate <=> (2S,4S)-4-Hydroxy-2,3,4,5-tetrahydrodipicolinate + H2O (R10147, EC 4.3.3.7). Catalysed by 4-hydroxy-tetrahydrodipicolinate synthase: dapA (EC599_3721).
4) (2S,4S)-4-Hydroxy-2,3,4,5-tetrahydrodipicolinate => 2,3,4,5-Tetrahydrodipicolinate. 2,3,4,5-Tetrahydrodipicolinate + NAD+ + H2O <=> (2S,4S)-4-Hydroxy-2,3,4,5-tetrahydrodipicolinate + NADH + H+ (R04198, EC 1.17.1.8). Catalysed by 4-hydroxy-tetrahydrodipicolinate reductase: dapB (EC599_3751). Alternatively: 2,3,4,5-Tetrahydrodipicolinate + NADP+ + H2O <=> (2S,4S)-4-Hydroxy-2,3,4,5-tetrahydrodipicolinate + NADPH + H+ (R04199, EC 1.17.1.8). Catalysed by 4-hydroxy-tetrahydrodipicolinate reductase: dapB.
5) 2,3,4,5-Tetrahydrodipicolinate <=> LL-2,6-Diaminoheptanedioate. LL-2,6-Diaminoheptanedioate + 2-Oxoglutarate <=> 2,3,4,5-Tetrahydrodipicolinate + L-Glutamate + H2O (R07613, EC 2.6.1.83). Catalysed by LL-diaminopimelate aminotransferase: dapL (EC599_4021).
6) LL-2,6-Diaminoheptanedioate <=> meso-2,6-Diaminoheptanedioate (R02735, EC 5.1.1.7). Catalysed by diaminopimelate epimerase: dapF (EC599_4441).
7) meso-2,6-Diaminoheptanedioate => L-Lysine. Reaction R00451. No gene is listed for this step.

Further reactions:
meso-2,6-Diaminoheptanedioate => UDP-N-acetylmuramoyl-L-alanyl-gamma-D-glutamyl-meso-2,6-diaminopimelate. ATP + UDP-N-acetylmuramoyl-L-alanyl-D-glutamate + meso-2,6-Diaminoheptanedioate <=> ADP + Orthophosphate + UDP-N-acetylmuramoyl-L-alanyl-gamma-D-glutamyl-meso-2,6-diaminopimelate (R02788, EC 6.3.2.13). Catalysed by UDP-N-acetylmuramoyl-L-alanyl-D-glutamate--2,6-diaminopimelate ligase: murE (EC599_2751).
UDP-N-acetylmuramoyl-L-alanyl-gamma-D-glutamyl-meso-2,6-diaminopimelate => UDP-N-acetylmuramoyl-L-alanyl-D-glutamyl-6-carboxy-L-lysyl-D-alanyl-D-alanine. ATP + UDP-N-acetylmuramoyl-L-alanyl-gamma-D-glutamyl-meso-2,6-diaminopimelate + D-Alanyl-D-alanine <=> ADP + Orthophosphate + UDP-N-acetylmuramoyl-L-alanyl-D-glutamyl-6-carboxy-L-lysyl-D-alanyl-D-alanine (R04617, EC 6.3.2.10). Catalysed by UDP-N-acetylmuramoyl-tripeptide--D-alanyl-D-alanine ligase: murF (EC599_7961).

This pathway is Lysine biosynthesis - Chlamydia trachomatis E/C599.
KEGG pathway ctec00300
Class: Metabolism > Amino acid metabolism
